One subsystem of 1328.24 (emmamglass/PATHGENN), a genome-scale metabolic model of Streptococcus anginosus: 34 reactions.
The model file names no subsystems; reactions are grouped by the subsystem or pathway that their identifiers have in BiGG, VMH, KEGG or MetaCyc, so a group may be only a fragment of its pathway.

1. TRANS-RXN0-240.cp
   BIOT [extracellular] → BIOT [cytosol]

2. L-leucine transport via diffusion (extracellular to periplasm)
   L-Leucine [extracellular] → L-Leucine [cytosol]

3. Pyridoxine active transporter
   Pyridoxol [extracellular] + H2O [cytosol] + ATP [cytosol] → ADP [cytosol] + Phosphate [cytosol] + H+ [cytosol] + Pyridoxol [cytosol]

4. tryptophan uptake
   L-Tryptophan [extracellular] → L-Tryptophan [cytosol]

5. manganese transport in via permease (no H+)
   Mn2+ [extracellular] → Mn2+ [cytosol]

6. L-histidine transport via diffusion (extracellular to periplasm)
   L-Histidine [extracellular] → L-Histidine [cytosol]

7. Potassium uptake, EC 1.A.1.-.-
   K+ [extracellular] → K+ [cytosol]

8. L-cysteine transport via diffusion (extracellular to periplasm)
   L-Cysteine [extracellular] → L-Cysteine [cytosol]

9. Riboflavin permease
   Riboflavin [extracellular] → Riboflavin [cytosol]

10. L-methionine transport via diffusion (extracellular to periplasm)
   L-Methionine [extracellular] → L-Methionine [cytosol]

11. L-lysine transport via diffusion (extracellular to periplasm)
   L-Lysine [extracellular] → L-Lysine [cytosol]

12. Trans-Rxnbwi-115362.Ce.Maizeexp.Val_Val
   L-Valine [extracellular] → L-Valine [cytosol]

13. phosphate transport via diffusion (extracellular to periplasm)
   Phosphate [extracellular] → Phosphate [cytosol]

14. Trans-Rxnavi-26433.Ce.Brachyexp.2-Deoxyribose_2-Deoxyribose
   Thyminose [extracellular] → Thyminose [cytosol]

15. magnesium transport in/out via permease (no H+), EC 1.A.35.-.-
   Mg [extracellular] → Mg [cytosol]

16. Nicotinamide Transport
   Nicotinamide [extracellular] → Nicotinamide [cytosol]

17. calcium (Ca+2) transport via diffusion (extracellular to periplasm)
   Ca2+ [extracellular] → Ca2+ [cytosol]

18. -
   L-Proline [extracellular] + L-Glutamate [extracellular] → L-Glutamate [cytosol] + L-Proline [cytosol]

19. L-tyrosine transport via diffusion (extracellular to periplasm)
   L-Tyrosine [extracellular] → L-Tyrosine [cytosol]

20. L-arginine transport via diffusion (extracellular to periplasm)
   L-Arginine [extracellular] → L-Arginine [cytosol]

21. L-isoleucine transport via diffusion (extracellular to periplasm)
   L-Isoleucine [extracellular] → L-Isoleucine [cytosol]

22. Folate Transport (Plasma Membrane)
   Folate [extracellular] → Folate [cytosol]

23. Hypoxanthine transport via diffusion (extracellular to periplasm)
   HYXN [extracellular] → HYXN [cytosol]

24. Pantothenate sodium symporter (periplasm)
   PAN [extracellular] + Na+ [extracellular] → PAN [cytosol] + Na+ [cytosol]

25. cobalt (Co+2) transport via diffusion (extracellular to periplasm)
   Co2+ [extracellular] → Co2+ [cytosol]

26. chloride (Cl-1) transport via diffusion (extracellular to periplasm)
   Cl- [extracellular] → Cl- [cytosol]

27. cytosine transport via diffusion (extracellular to periplasm)
   Cytosine [extracellular] → Cytosine [cytosol]

28. L-threonine transport via diffusion (extracellular to periplasm)
   L-Threonine [extracellular] → L-Threonine [cytosol]

29. Trans-Rxnbwi-115362.Ce.Maizeexp.Asn_Asn
   L-Asparagine [extracellular] → L-Asparagine [cytosol]

30. L-serine transport via diffusion (extracellular to periplasm)
   L-Serine [extracellular] → L-Serine [cytosol]

31. L-glutamine transport via diffusion (extracellular to periplasm)
   L-Glutamine [extracellular] → L-Glutamine [cytosol]

32. L-phenylalanine transport via diffusion (extracellular to periplasm)
   L-Phenylalanine [extracellular] → L-Phenylalanine [cytosol]

33. D-Glucose Transport Via Pep:Pyr Pts
   D-Glucose [extracellular] + Phosphoenolpyruvate [cytosol] → Pyruvate [cytosol] + D-glucose-6-phosphate [cytosol]

34. Trans-Rxnbwi-115362.Ce.Maizeexp.Gly_Gly
   Glycine [extracellular] → Glycine [cytosol]

Subsystem: Transport